One subsystem of AGORA 1.03 Gordonia rubripertincta NBRC 101908, a genome-scale metabolic model of Gordonia rubripertincta NBRC 101908: 28 reactions and 31 genes.

reaction | equation | compartment | EC | gene rule | PMID
1-Pyrroline-4-hydroxy-2-carboxylate aminohydrolase (decyclizing) | 1-Pyrroline-4-hydroxy-2-carboxylate + Water + proton ⇌ 2,5-Dioxopentanoate + Ammonium | cytosol | - | g.23931.CDS.3451 | -
N-acetylornithine carbamoyltransferase | N(2)-acetyl-L-ornithine + Carbamoyl phosphate → N-Acetyl-L-citrulline + hydrogenphosphate | cytosol | - | 1077975.4.peg.4011 | -
Trans-aconitate methyltransferase | trans-Aconitate + S-Adenosyl-L-methionine → E-3-carboxy-2-pentenedioate 6-methyl ester + S-Adenosyl-L-homocysteine | cytosol | 2.1.1.144 | g.23931.CDS.4526 | -
acetylornithine transaminase | N(2)-acetyl-L-ornithine + 2-Oxoglutarate ⇌ 2-acetamido-5-oxopentanoate + L-glutamate(1-) | cytosol | 2.6.1.11 | 1077975.4.peg.4012 | -
glutamate 5-kinase | ATP + L-glutamate(1-) → ADP + L-Glutamate 5-phosphate | cytosol | 2.7.2.11 | 1077975.4.peg.2820 | -
Glutamate-5-semialdehyde dehydrogenase, reversible | L-Glutamate 5-phosphate + proton + Nicotinamide adenine dinucleotide phosphate - reduced ⇌ L-Glutamate 5-semialdehyde + Nicotinamide adenine dinucleotide phosphate + hydrogenphosphate | cytosol | - | 1077975.4.peg.3204 | -
ornithine transacetylase | N(2)-acetyl-L-ornithine + L-glutamate(1-) ⇌ N-acetyl-L-glutamate(2-) + Ornithine | cytosol | 2.3.1.35 | 1077975.4.peg.2288 or 1077975.4.peg.4014 | -
acetylglutamate kinase | N-acetyl-L-glutamate(2-) + ATP → N-acetyl-L-gamma-glutamyl phosphate(3-) + ADP | cytosol | 2.7.2.8 | 1077975.4.peg.4013 | -
putative succinylornthine synthesis (hypothetical reaction) | Ornithine + Succinate → Water + N2-Succinyl-L-ornithine | cytosol | - | - | -
N-succinyl-L-ornithine transcarbamylase | Carbamoyl phosphate + N2-Succinyl-L-ornithine → hydrogenphosphate + N-succinyl-L-citrulline | cytosol | - | - | -
N-succinyl-L-citrulline desuccinylase (spontaneous) | Water + N-succinyl-L-citrulline → L-citrulline + proton + Succinate | cytosol | - | - | -
ornithine transaminase | 2-Oxoglutarate + Ornithine → L-Glutamate 5-semialdehyde + L-glutamate(1-) | cytosol | 2.6.1.13 | g.23931.CDS.1328 | -
allophanate hydrolase | Allophanate + Water + 3 proton → 2 carbon dioxide + 2 Ammonium | cytosol | 3.5.1.54 | g.23931.CDS.4135 or (g.23931.CDS.2627 and g.23931.CDS.2533) | -
amidase | 4-Guanidinobutanamide + Water → 4-Guanidinobutanoate + Ammonium | cytosol | 3.5.1.4 | g.23931.CDS.197 or g.23931.CDS.918 | -
amidase | Water + 2-Phenylacetamide → Ammonium + phenylacetate | cytosol | 3.5.1.11, 3.5.1.4 | g.23931.CDS.197 or g.23931.CDS.918 | -
amidase | Acetamide + Water → acetate + Ammonium | cytosol | 3.5.1.4 | g.23931.CDS.197 or g.23931.CDS.918 | -
amidase | Acrylamide + Water → acrylate + Ammonium | cytosol | 3.5.1.4 | g.23931.CDS.918 or g.23931.CDS.197 | -
Arginine deiminase | L-argininium(1+) + Water → L-citrulline + Ammonium | cytosol | - | g.23931.CDS.4343 or g.23931.CDS.4343 | -
L-Erythro-4-Hydroxyglutamate:2-Oxoglutarate Aminotransferase | 2-Oxoglutarate + erythro-4-hydroxy-L-glutamate(1-) → 4-hydroxy-2-oxoglutarate(2-) + L-glutamate(1-) | cytosol | 2.6.1.23 | g.23931.CDS.1279 or g.23931.CDS.1866 or g.23931.CDS.346 or g.23931.CDS.1131 | -
gamma-glutamyl-gamma aminobutyric acid dehydrogenase | gamma-glutamyl-gamma-butyraldehyde + Water + Nicotinamide adenine dinucleotide phosphate ⇌ gamma-glutamyl-gamma aminobutyric acid + 2 proton + Nicotinamide adenine dinucleotide phosphate - reduced | cytosol | 1.2.1.- | g.23931.CDS.450 | -
Gamma-glutamyl-gamma aminobutyric acid dehydrogenase, NAD | gamma-glutamyl-gamma-butyraldehyde + Water + Nicotinamide adenine dinucleotide ⇌ gamma-glutamyl-gamma aminobutyric acid + 2 proton + Nicotinamide adenine dinucleotide - reduced | cytosol | - | g.23931.CDS.450 | -
methylthioadenosine nucleosidase | 5-Methylthioadenosine + Water → 5-Methylthio-D-ribose + Adenine | cytosol | 3.2.2.16, 3.2.2.9 | g.23931.CDS.2212 and g.23931.CDS.2212 | -
L-ProlineNADP+ 5-oxidoreductase | Nicotinamide adenine dinucleotide phosphate + L-proline ⇌ 1-Pyrroline-5-carboxylate + 2 proton + Nicotinamide adenine dinucleotide phosphate - reduced | cytosol | - | 1077975.4.peg.272 | -
L-ProlineNAD+ 5-Oxidoreductase | Nicotinamide adenine dinucleotide + L-proline → 1-Pyrroline-5-carboxylate + 2 proton + Nicotinamide adenine dinucleotide - reduced | cytosol | 1.5.1.2, 1.5.99.8 | g.23931.CDS.592 | -
Proline Dehydrogenase | Flavin adenine dinucleotide oxidized + L-proline → 1-Pyrroline-5-carboxylate + Flavin adenine dinucleotide reduced + proton | cytosol | 1.5.-.-, 1.5.99.8 | g.23931.CDS.4490 | -
Proline dehydrogenase (trans-4-Hydroxy-L-proline) | trans-4-hydroxy-L-proline + Flavin adenine dinucleotide oxidized ⇌ L-1-Pyrroline-3-hydroxy-5-carboxylate + Flavin adenine dinucleotide reduced + proton | cytosol | - | g.23931.CDS.4490 | -
Succinylarginine dihydrolase | 2 Water + 2 proton + N2-Succinyl-L-arginine → carbon dioxide + 2 Ammonium + N2-Succinyl-L-ornithine | cytosol | 3.5.3.23 | g.23931.CDS.4343 | -
urease | Water + 2 proton + Urea → carbon dioxide + 2 Ammonium | cytosol | 3.5.1.5 | (g.23931.CDS.2184 and g.23931.CDS.2765 and g.23931.CDS.2042) or (g.23931.CDS.2158 and unknown gene and g.23931.CDS.2490 and g.23931.CDS.2594) | -

Subsystem: Arginine and proline metabolism